One subsystem of C_beijerinckii_13821 (DriesClose/Validation-PaRMMoSaHN), a genome-scale metabolic model of an organism or community that the file does not name: 24 reactions and 8 genes.

reaction | equation | compartment | EC | gene rule | PMID
L-Cystine L-Cysteine-lyase (deaminating) | H2O + L-Cystine <-> Pyruvate + NH3 + Thiocysteine | cytosol | 4.4.1.1, 4.2.1.15 | EGBHEG_14115 or EGBHEG_16955 or EGBHEG_23870 or EGBHEG_23875 or EGBHEG_25975 | -
Selenomethionine methanethiol-lyase (deaminating) | H2O + Selenomethionine <-> NH3 + 2-Oxobutyrate + Methaneselenol | cytosol | 4.4.1.1, 4.2.1.15 | EGBHEG_14115 or EGBHEG_16955 or EGBHEG_23870 or EGBHEG_23875 or EGBHEG_25975 | -
Selenocystathionine Lysteine-lyase (deaminating) | H2O + Selenocystathionine <-> NH3 + 2-Oxobutyrate + Selenocysteine | cytosol | 4.4.1.1, 4.2.1.15 | EGBHEG_14115 or EGBHEG_16955 or EGBHEG_23870 or EGBHEG_23875 or EGBHEG_25975 | -
O-Acetylhomoserine succinate-lyase (adding cysteine) | Selenocysteine + O-Acetylhomoserine <-> H+ + Acetate + Selenocystathionine | cytosol | 2.5.1.48 | EGBHEG_14115 or EGBHEG_16955 or EGBHEG_23870 or EGBHEG_23875 or EGBHEG_25975 | -
O-Acetyl-L-homoserine succinate-lyase (adding cysteine) | O-Acetyl-L-homoserine + L-Cysteine <-> H+ + Acetate + Cystathionine | cytosol | 2.5.1.48 | EGBHEG_14115 or EGBHEG_16955 or EGBHEG_23870 or EGBHEG_23875 or EGBHEG_25975 | -
L-cystathionine cysteine-lyase (deaminating; 2-oxobutanoate-forming) | H2O + Cystathionine -> NH3 + 2-Oxobutyrate + L-Cysteine | cytosol | 4.4.1.1, 4.2.1.15 | EGBHEG_14115 or EGBHEG_16955 or EGBHEG_23870 or EGBHEG_23875 or EGBHEG_25975 | -
L-Cysteine hydrogen-sulfide-lyase (deaminating; pyruvate-forming) | H2O + L-Cysteine -> H+ + Pyruvate + NH3 + H2S | cytosol | 4.4.1.1, 4.2.1.15 | EGBHEG_14115 or EGBHEG_16955 or EGBHEG_23870 or EGBHEG_23875 or EGBHEG_25975 | -
L-serine hydro-lyase (adding hydrogen sulfide, L-cysteine-forming) | H+ + L-Serine + H2S <-> H2O + L-Cysteine | cytosol | 4.2.1.22, 4.2.1.21 | EGBHEG_09460 or EGBHEG_25830 or EGBHEG_25980 | -
O-Succinyl-L-homoserine succinate-lyase (adding cysteine) | H+ + Succinate + Cystathionine <-> L-Cysteine + O-Succinyl-L-homoserine | cytosol | 2.5.1.48 | EGBHEG_14115 or EGBHEG_16955 or EGBHEG_23870 or EGBHEG_23875 or EGBHEG_25975 | -
O-Succinyl-L-homoserine succinate-lyase (adding cysteine) | L-Cysteine + O-Succinyl-L-homoserine <-> H+ + Succinate + (2R)-2-azaniumyl-4-{[(2R)-2-azaniumyl-2-carboxylatoethyl]sulfanyl}butanoate | cytosol | 2.5.1.48 | EGBHEG_14115 or EGBHEG_16955 or EGBHEG_23870 or EGBHEG_23875 or EGBHEG_25975 | -
O4-succinyl-L-homoserine:L-selenocysteine Se-(3-amino-3-carboxypropyl)transferase | Selenocysteine + O-Succinylhomoserine <-> H+ + Succinate + Selenocystathionine | cytosol | 2.5.1.48 | EGBHEG_14115 or EGBHEG_16955 or EGBHEG_23870 or EGBHEG_23875 or EGBHEG_25975 | -
O4-succinyl-L-homoserine:hydrogen sulfide S-(3-amino-3-carboxypropyl)transferase | H2S + O-Succinyl-L-homoserine <-> Succinate + Homocysteine | cytosol | 2.5.1.48 | EGBHEG_14115 or EGBHEG_16955 or EGBHEG_23870 or EGBHEG_23875 or EGBHEG_25975 | -
L-Serine hydro-lyase (adding homocysteine) | L-Serine + Homocysteine <-> H2O + Cystathionine | cytosol | 4.2.1.22, 4.2.1.21 | EGBHEG_09460 or EGBHEG_25830 or EGBHEG_25980 | -
Cystathionine L-homocysteine-lyase (deaminating) | H2O + Cystathionine -> Pyruvate + NH3 + Homocysteine | cytosol | 4.4.1.13, 4.4.1.6, 4.4.1.8 | EGBHEG_16955 or EGBHEG_23870 or EGBHEG_23875 or EGBHEG_25975 | -
L-serine hydro-lyase (adding homocysteine; L-cystathionine-forming) | L-Serine + Homocysteine <-> H2O + (2R)-2-azaniumyl-4-{[(2R)-2-azaniumyl-2-carboxylatoethyl]sulfanyl}butanoate | cytosol | 4.2.1.22, 4.2.1.21 | EGBHEG_09460 or EGBHEG_25830 or EGBHEG_25980 | -
L-cystathionine L-homocysteine-lyase (deaminating; pyruvate-forming) | H2O + (2R)-2-azaniumyl-4-{[(2R)-2-azaniumyl-2-carboxylatoethyl]sulfanyl}butanoate -> Pyruvate + NH3 + Homocysteine | cytosol | 4.4.1.13, 4.4.1.6, 4.4.1.8 | EGBHEG_16955 or EGBHEG_23870 or EGBHEG_23875 or EGBHEG_25975 | -
Selenocystathionine L-homocysteine-lyase (deaminating) | H2O + Selenocystathionine -> Pyruvate + NH3 + Selenohomocysteine | cytosol | 4.4.1.13, 4.4.1.6, 4.4.1.8 | EGBHEG_16955 or EGBHEG_23870 or EGBHEG_23875 or EGBHEG_25975 | -
L-Serine hydro-lyase (adding homocysteine) | L-Serine + Selenohomocysteine <-> H2O + Selenocystathionine | cytosol | 4.2.1.22, 4.2.1.21 | EGBHEG_09460 or EGBHEG_25830 or EGBHEG_25980 | -
O-phosphorylhomoserine:selenocysteine Se-(3-amino-3-carboxypropyl)transferase | Selenocysteine + O-Phosphorylhomoserine <-> Phosphate + H+ + Selenocystathionine | cytosol | 2.5.1.48 | EGBHEG_14115 or EGBHEG_16955 or EGBHEG_23870 or EGBHEG_23875 or EGBHEG_25975 | -
O-succinylhomoserine lyase (methanethiol) | MTTL + O-Succinyl-L-homoserine -> H+ + L-Methionine + Succinate | cytosol | 2.5.1.48 | EGBHEG_14115 or EGBHEG_16955 or EGBHEG_23870 or EGBHEG_23875 or EGBHEG_25975 | -
O-phosphorylhomoserine:selenocysteine Se-(3-amino-3-carboxypropyl)transferase | O-Phospho-L-homoserine + Selenocysteine -> Phosphate + Selenocystathionine | cytosol | 2.5.1.48 | EGBHEG_14115 or EGBHEG_16955 or EGBHEG_23870 or EGBHEG_23875 or EGBHEG_25975 | -
S-Alkyl-L-cysteine alkylthiol-lyase (deaminating) | H2O + H+ + S-Alkyl-L-cysteine -> Pyruvate + NH3 + Alkyl thiol | cytosol | 4.4.1.13, 4.4.1.6, 4.4.1.8 | EGBHEG_16955 or EGBHEG_23870 or EGBHEG_23875 or EGBHEG_25975 | -
RS-CH2-CH(NH3+)COO- thiol-lyase (deaminating) | H2O + H+ + S-Aryl-L-cysteine -> Pyruvate + NH3 + RSH | cytosol | 4.4.1.13, 4.4.1.6, 4.4.1.8 | EGBHEG_16955 or EGBHEG_23870 or EGBHEG_23875 or EGBHEG_25975 | -
2-Aminobut-2-enoate aminohydrolase (spontaneous) | H2O + 2-Aminobut-2-enoate -> NH3 + 2-Oxobutyrate | cytosol | 4.4.1.1, 4.2.1.15 | EGBHEG_14115 or EGBHEG_16955 or EGBHEG_23870 or EGBHEG_23875 or EGBHEG_25975 | -

Subsystem: homocysteine and cysteine interconversion